Cysteine and methionine metabolism in Kingella kingae
Subsystem of 504.11 (emmamglass/Bacterial_Pathogens_GENRE_Database), a genome-scale metabolic model of Kingella kingae. It holds 27 reactions and 26 genes.
The model file names no subsystems; reactions are grouped by the subsystem or pathway that their identifiers have in BiGG, VMH, KEGG or MetaCyc, so a group may be only a fragment of its pathway.
Identifiers like kki:KKKWG1_2077 are KEGG genes, often of other species, which seem to stand in for this genome's matching genes.

1. (R)-2-hydroxyacid:NAD+ oxidoreductase (rxn04934_c), EC 1.1.1.272, 1.1.1.337
   (2R)-3-Sulfolactate + NAD <-> 3-Sulfopyruvate + NADH + H+  (cytosol)
   Genes: kki:KKKWG1_2077

2. L-Cysteate:2-oxoglutarate aminotransferase (rxn33740_c), EC 2.6.1.1
   L-Cysteate + 2-Oxoglutarate <-> L-Glutamate + 3-Sulfopyruvate  (cytosol)
   Genes: pmut:DPM13_18890 or kki:KKKWG1_0453

3. 3-Sulfino-L-Alanine:2-Oxoglutarate Aminotransferase (rxn33295_c), EC 2.6.1.1
   3-Sulfinoalanine + 2-Oxoglutarate <-> 3-Sulfinopyruvate + L-Glutamate  (cytosol)
   Genes: pmut:DPM13_18890 or kki:KKKWG1_0453

4. CGT (rxn34671_c), EC 2.6.1.1, 2.6.1.3
   Mercaptopyruvate + L-Glutamate <-> 2-Oxoglutarate + L-Cysteine  (cytosol)
   Genes: pmut:DPM13_18890 or kki:KKKWG1_0453

5. 2-keto-4-methylthiobutyrate transamination (rxn32249_c), EC 2.6.1.5, 2.6.1.57
   4-methylthio 2-oxobutyrate + L-Glutamate <-> 2-Oxoglutarate + L-Methionine  (cytosol)
   Genes: kki:KKKWG1_0120

6. 5-Methyltetrahydrofolate:L-homocysteine S-methyltransferase (rxn35345_c), EC 2.1.1.13
   Homocysteine + 5-Methyltetrahydrofolate <-> L-Methionine + Tetrahydrofolate  (cytosol)
   Genes: nib:GU926_08875 or daa:AKL17_2636

7. Methionine Adenosyltransferase (rxn28979_c), EC 2.5.1.6
   H2O + ATP + L-Methionine -> Phosphate + PPi + S-Adenosyl-L-methionine + H+  (cytosol)
   Genes: kki:KKKWG1_1016

8. DNA (cytosine-5-)-methyltransferase (rxn35283_c), EC 2.1.1.37
   DNA cytosine + S-Adenosyl-L-methionine <-> DNA 5-methylcytosine + S-Adenosyl-homocysteine + H+  (cytosol)
   Genes: plh:VT85_23895 or echg:FY206_05140 or dit:C3V38_08255

9. S-Adenosyl-L-homocysteine homocysteinylribohydrolase (rxn00143_c), EC 3.2.2.9
   H2O + S-Adenosyl-homocysteine <-> S-Ribosylhomocysteine + Adenine  (cytosol)
   Genes: kki:KKKWG1_1526

10. 5'-methylthioadenosine nucleosidase (rxn30734_c), EC 3.2.2.16, 3.2.2.9
   H2O + 5-Methylthioadenosine <-> 5-Methylthio-D-ribose + Adenine  (cytosol)
   Genes: kki:KKKWG1_1526

11. S-(5-deoxy-D-ribos-5-yl)-L-homocysteine homocysteine-lyase[(4S)-4,5-dihydroxypentan-2,3-dione-forming] (rxn14169_c), EC 4.4.1.21
   S-Ribosylhomocysteine -> N-(3-Oxododecanoyl)homoserine lactone + Homocysteine  (cytosol)
   Genes: kki:KKKWG1_1525

12. 5-Methyltetrahydropteroyltriglutamate---Homocysteine S-Methyltransferase (rxn35284_c), EC 2.1.1.14
   Homocysteine + 5-Methyltetrahydropteroyltri-L-glutamate -> L-Methionine + Tetrahydropteroyltri-L-glutamate  (cytosol)
   Genes: kki:KKKWG1_0402 or koa:H3L93_01715

13. L-methionine:oxidized-thioredoxin S-oxidoreductase (rxn06077_c), EC 1.8.4.13, 1.8.4.14
   H2O + L-Methionine + trdox <-> L-Methionine S-oxide + trdrd  (cytosol)
   Genes: kki:KKKWG1_0043 or pse:NH8B_3088

14. S-Adenosyl-L-Homocysteine Hydrolase (rxn27683_c), EC 3.3.1.1
   H2O + S-Adenosyl-homocysteine <-> Homocysteine + Adenosine  (cytosol)

15. Adenosylmethionine Decarboxylase (rxn32132_c), EC 4.1.1.50
   S-Adenosyl-L-methionine + H+ -> CO2 + S-Adenosylmethioninamine  (cytosol)
   Genes: kki:KKKWG1_1872

16. Putrescine Aminopropyltransferase (rxn28988_c), EC 2.5.1.16
   Putrescine + S-Adenosylmethioninamine <-> 5-Methylthioadenosine + Spermidine + H+  (cytosol)
   Genes: kki:KKKWG1_1518 or kki:KKKWG1_1048

17. S-Adenosylmethioninamine:Spermidine 3-Aminopropyltransferase (rxn34576_c), EC 2.5.1.16, 2.5.1.22
   Spermine + H+ + 5-Methylthioadenosine <-> Spermidine + S-Adenosylmethioninamine  (cytosol)
   Genes: kki:KKKWG1_1518 or kki:KKKWG1_1048

18. L-Cysteine Hydrogen-Sulfide-Lyase (Deaminating; Pyruvate-Forming) (rxn33352_c), EC 4.1.99.1, 4.4.1.1, 4.4.1.28
   H2O + L-Cysteine -> NH3 + Pyruvate + H+ + H2S  (cytosol)
   Genes: kki:KKKWG1_2082

19. L-Cystine L-Cysteine-Lyase (Deaminating) (rxn01735_c), EC 4.4.1.1, 4.4.1.8
   L-Cystine + H2O <-> Thiocysteine + NH3 + Pyruvate  (cytosol)
   Genes: kki:KKKWG1_2082

20. Cysteine Synthase (rxn32343_c), EC 2.5.1.47, 2.5.1.65
   H2S + O-Acetyl-L-serine -> Acetate + L-Cysteine  (cytosol)
   Genes: kki:KKKWG1_2211 or pfla:Pflav_073950

21. Glutathione:L-Cystine Oxidoreductase (rxn00826_c), EC 1.8.4.4
   2 GSH + L-Cystine <-> 2 L-Cysteine + Oxidized glutathione  (cytosol)

22. O4-Succinyl-L-Homoserine:Hydrogen Sulfide S-(3-Amino-3-Carboxypropyl)Transferase (rxn05957_c), EC 2.5.1.-, 2.5.1.48
   H2S + O-Succinyl-L-homoserine -> Succinate + Homocysteine  (cytosol)

23. Homoserine O-Succinyltransferase (rxn33981_c), EC 2.3.1.46
   L-Homoserine + Succinyl-CoA -> CoA + O-Succinyl-L-homoserine  (cytosol)
   Genes: kki:KKKWG1_0864 or teq:TEQUI_0452

24. Acetyl-CoA:L-homoserine O-acetyltransferase (rxn01303_c), EC 2.3.1.31
   Acetyl-CoA + L-Homoserine -> O-Acetyl-L-homoserine + CoA  (cytosol)
   Genes: kki:KKKWG1_0864 or teq:TEQUI_0452

25. Serine Acetyltransferase (rxn27109_c), EC 2.3.1.30
   Acetyl-CoA + L-Serine <-> CoA + O-Acetyl-L-serine  (cytosol)
   Genes: kki:KKKWG1_1584

26. Beta-cystathionase (rxn30634_c), EC 4.4.1.8
   (2R)-2-azaniumyl-4-{[(2R)-2-azaniumyl-2-carboxylatoethyl]sulfanyl}butanoate + H2O -> NH3 + Pyruvate + Homocysteine  (cytosol)
   Genes: kki:KKKWG1_2082

27. 3-Mercaptolactate:NAD+ oxidoreductase (rxn02228_c), EC 1.1.1.27
   3-Mercaptolactate + NAD <-> NADH + H+ + Mercaptopyruvate  (cytosol)
   Genes: kki:KKKWG1_0293